Cardiolipin Biosynthesis CL(10:0/15:0/15:0/20:0) (SMP0177809, PW179501)

Organism: Homo sapiens
Category: Metabolic

Description:
Cardiolipin (CL) is an important component of the inner mitochondrial membrane where it constitutes about 20% of the total lipid composition. It is essential for the optimal function of numerous enzymes that are involved in mitochondrial energy metabolism (Wikipedia). Cardiolipin biosynthesis occurs mainly in the mitochondria, but there also exists an alternative synthesis route for CDP-diacylglycerol that takes place in the endoplasmic reticulum. This second route may supplement this pathway. All membrane-localized enzymes are coloured dark green in the image. First, dihydroxyacetone phosphate (or glycerone phosphate) from glycolysis is used by the cytosolic enzyme glycerol-3-phosphate dehydrogenase [NAD(+)] to synthesize sn-glycerol 3-phosphate. Second, the mitochondrial outer membrane enzyme glycerol-3-phosphate acyltransferase esterifies an acyl-group to the sn-1 position of sn-glycerol 3-phosphate to form 1-acyl-sn-glycerol 3-phosphate (lysophosphatidic acid or LPA). Third, the enzyme 1-acyl-sn-glycerol-3-phosphate acyltransferase converts LPA into phosphatidic acid (PA or 1,2-diacyl-sn-glycerol 3-phosphate) by esterifying an acyl-group to the sn-2 position of the glycerol backbone. PA is then transferred to the inner mitochondrial membrane to continue cardiolipin synthesis. Fourth, magnesium-dependent phosphatidate cytidylyltransferase catalyzes the conversion of PA into CDP-diacylglycerol. Fifth, CDP-diacylglycerol--glycerol-3-phosphate 3-phosphatidyltransferase synthesizes phosphatidylglycerophosphate (PGP). Sixth, phosphatidylglycerophosphatase and protein-tyrosine phosphatase dephosphorylates PGP to form phosphatidylglycerol (PG). Last, cardiolipin synthase catalyzes the synthesis of cardiolipin by transferring a phosphatidyl group from a second CDP-diacylglycerol to PG. It requires a divalent metal cation cofactor.

Proteins:
Glycerol-3-phosphate dehydrogenase [NAD(+)], cytoplasmic (GPD1, P21695); 1-Acyl-sn-glycerol-3-phosphate acyltransferase epsilon (AGPAT5, Q9NUQ2); Phosphatidate cytidylyltransferase 2 (CDS2, O95674); CDP-diacylglycerol--glycerol-3-phosphate 3-phosphatidyltransferase, mitochondrial (PGS1, Q32NB8); Phosphatidylglycerophosphatase and protein-tyrosine phosphatase 1 (PTPMT1, Q8WUK0); Cardiolipin synthase (CRLS1, Q9UJA2); Glycerol-3-phosphate acyltransferase

Genes in the diagram:
GPAM

Metabolites:
CDP-DG(10:0/15:0); CDP-DG(15:0/20:0); CL(10:0/15:0/15:0/20:0); Coenzyme A; Cytidine monophosphate; Cytidine triphosphate; Decanoyl-CoA; Dihydroxyacetone phosphate; Glycerol 3-phosphate; Hydrogen Ion; LysoPA(10:0/0:0); NAD; NADH; PA(10:0/15:0); Pentadecanoyl-CoA; PG(16:0/16:0); PGP(10:0/15:0); Phosphate; Pyrophosphate; Water

Reactions among these elements:
1. Dihydroxyacetone phosphate + NADH => Glycerol 3-phosphate + NAD; catalyst: Glycerol-3-phosphate dehydrogenase [NAD(+)], cytoplasmic (GPD1)
2. Decanoyl-CoA + Glycerol 3-phosphate => Coenzyme A + LysoPA(10:0/0:0); catalyst: Glycerol-3-phosphate acyltransferase (GPAM), glycerol-3-phosphate acyltransferase
3. LysoPA(10:0/0:0) + Pentadecanoyl-CoA => Coenzyme A + PA(10:0/15:0); catalyst: 1-Acyl-sn-glycerol-3-phosphate acyltransferase epsilon

References:
PMID 16678169, PMID 21173190, PMID 22409430, PMID 16460752, PMID 24549054, PMID 7772607, PMID 14702039, PMID 17974005